Phenylobacterium-zucineum (paromita98/RECONSTRUCTION-OF-GENOME-SCALE-METABOLIC-MODEL): L-arginine biosynthesis III (via N-acetyl-L-citrulline)
Organism: Phenylobacterium zucineum
11 reactions and 7 genes.

1. hydrogen-carbonate:L-glutamine amido-ligase (ADP-forming, carbamate-phosphorylating), EC 6.3.5.5, 2.7.2.9
   H2O + 2 ATP + L-Glutamine + H2CO3 → 2 H+ + 2 ADP + Phosphate + L-Glutamate + Carbamoylphosphate  (cytosol)
   Genes: NC_011144_1_2967479_2966340 and NC_011144_1_2974648_2977842
   KEGG R00575; MetaNetX MNXR96485

2. Acetyl-CoA:L-glutamate N-acetyltransferase, EC 2.3.1.1
   L-Glutamate + Acetyl-CoA → H+ + CoA + N-Acetyl-L-glutamate  (cytosol)
   Genes: NC_011144_1_841663_842886
   KEGG R00259; MetaNetX MNXR95259

3. ATP:N-acetyl-L-glutamate 5-phosphotransferase, EC 2.7.2.8
   ATP + N-Acetyl-L-glutamate ⇌ ADP + n-acetylglutamyl-phosphate  (cytosol)
   Genes: NC_011144_1_389732_388836
   KEGG R02649; MetaNetX MNXR95256

4. N-acetyl-L-glutamate-5-semialdehyde:NADP+ 5-oxidoreductase (phosphrylating), EC 1.2.1.38
   Phosphate + NADP + 2-Acetamido-5-oxopentanoate ⇌ H+ + NADPH + n-acetylglutamyl-phosphate  (cytosol)
   KEGG R03443; MetaNetX MNXR95530

5. N2-Acetyl-L-ornithine:2-oxoglutarate aminotransferase, EC 2.6.1.11, 2.6.1.69
   2-Oxoglutarate + N-Acetylornithine ⇌ L-Glutamate + 2-Acetamido-5-oxopentanoate  (cytosol)
   Genes: NC_011144_1_3362538_3361387
   KEGG R02283; MetaNetX MNXR95388

6. carbamoyl-phosphate:N2-acetyl-L-ornithine carbamoyltransferase, EC 2.1.3.9
   Carbamoylphosphate + N-Acetylornithine → H+ + Phosphate + N-Acetyl-L-citrulline  (cytosol)
   KEGG R07245; MetaNetX MNXR110930

7. N-acetyl-L-citrulline amidohydrolase, EC 3.5.1.16
   H2O + N-Acetyl-L-citrulline ⇌ Citrulline + Acetate  (cytosol)

8. N2-Acetyl-L-ornithine amidohydrolase, EC 3.5.1.16
   H2O + N-Acetylornithine ⇌ Acetate + Ornithine  (cytosol)
   KEGG R00669; MetaNetX MNXR95377

9. L-Citrulline:L-aspartate ligase (AMP-forming), EC 6.3.4.5
   ATP + Citrulline + L-Aspartate → 2 H+ + AMP + PPi + L-Argininosuccinate  (cytosol)
   Genes: NC_011144_1_39864_38653
   MetaNetX MNXR95949

10. 2-(Nomega-L-arginino)succinate arginine-lyase (fumarate-forming), EC 4.3.2.1
   L-Argininosuccinate ⇌ Fumarate + L-Arginine  (cytosol)
   Genes: NC_011144_1_685550_684162
   MetaNetX MNXR95948

11. rxn07456, EC 6.3.5.5, 2.7.2.9
   NH3 + 2 ATP + H2CO3 → 2 H+ + 2 ADP + Phosphate + Carbamoylphosphate  (cytosol)
   Genes: NC_011144_1_2967479_2966340 and NC_011144_1_2974648_2977842
   KEGG R07641; MetaNetX MNXR96486

Genes: NC_011144_1_841663_842886, NC_011144_1_2967479_2966340, NC_011144_1_2974648_2977842, NC_011144_1_685550_684162, NC_011144_1_39864_38653, NC_011144_1_3362538_3361387, NC_011144_1_389732_388836